AGORA2 Campylobacter ureolyticus ACS 301 V Sch3b: Folate metabolism
Organism: Campylobacter ureolyticus ACS 301 V Sch3b
19 reactions and 10 genes.

1. 4-amino-4-deoxychorismate synthase, EC 2.6.1.85
   chorismate + L-glutamine -> 4-amino-4-deoxychorismate + L-glutamate  (cytosol)
   Genes: HMPREF9309_RS07515

2. dihydrofolate synthase, EC 6.3.2.12
   ATP + Dihydropteroate + L-glutamate -> ADP + 7,8-Dihydrofolate + proton + hydrogenphosphate  (cytosol)
   Genes: HMPREF9309_RS00290 and HMPREF9309_RS00290

3. dihydrofolate reductase, EC 1.5.1.3
   7,8-Dihydrofolate + Nicotinamide adenine dinucleotide phosphate <-> Folate + Nicotinamide adenine dinucleotide phosphate - reduced  (cytosol)
   Genes: HMPREF9309_RS05975

4. Dihydrofolate Reductase, EC 1.5.1.3
   7,8-Dihydrofolate + proton + Nicotinamide adenine dinucleotide phosphate - reduced <-> Nicotinamide adenine dinucleotide phosphate + 5,6,7,8-Tetrahydrofolate  (cytosol)
   Genes: HMPREF9309_RS05975

5. TetrahydrofolateL-glutamate gamma-ligase (ADP-forming), EC 6.3.2.17
   ATP + L-glutamate + 5,6,7,8-Tetrahydrofolate -> ADP + proton + hydrogenphosphate + Tetrahydrofolyl-[Glu](2)  (cytosol)
   Genes: HMPREF9309_RS00290 and HMPREF9309_RS00290

6. Folylpolyglutamate Synthetase (10Fthf), EC 6.3.2.17
   10-Formyltetrahydrofolate + ATP + 4 L-glutamate -> 10-formyltetrahydrofolate-[Glu](5) + ADP + 3 Water + proton + hydrogenphosphate  (cytosol)
   Genes: HMPREF9309_RS00290 and HMPREF9309_RS00290

7. dihydroneopterin aldolase, EC 4.1.2.25
   Dihydroneopterin -> 2-Amino-4-hydroxy-6-hydroxymethyl-7,8-dihydropteridine + glycolaldehyde  (cytosol)
   Genes: HMPREF9309_RS03435

8. dihydropteroate synthase, EC 2.5.1.15
   2-Amino-4-hydroxy-6-hydroxymethyl-7,8-dihydropteridine + 4-Aminobenzoate -> Dihydropteroate + Water  (cytosol)
   Genes: HMPREF9309_RS05975

9. 2-amino-4-hydroxy-6-hydroxymethyldihydropteridine diphosphokinase, EC 2.7.6.3
   2-Amino-4-hydroxy-6-hydroxymethyl-7,8-dihydropteridine + ATP -> 2-Amino-4-hydroxy-6-hydroxymethyl-7,8-dihydropteridine diphosphate + AMP + proton  (cytosol)
   Genes: HMPREF9309_RS00945

10. dihydropteroate synthase, EC 2.5.1.15
   2-Amino-4-hydroxy-6-hydroxymethyl-7,8-dihydropteridine diphosphate + 4-Aminobenzoate -> Dihydropteroate + Diphosphate  (cytosol)
   Genes: HMPREF9309_RS05975

11. 5-Formethyltetrahydrofolate Cyclo-Ligase, EC 6.3.3.2
   5-formyltetrahydrofolate(2-) + ATP -> ADP + 5,10-Methenyltetrahydrofolate + hydrogenphosphate  (cytosol)
   Genes: HMPREF9309_RS04695

12. Methenyltetrahydrofolate Cyclohydrolase, EC 3.5.4.9
   Water + 5,10-Methenyltetrahydrofolate <-> 10-Formyltetrahydrofolate + proton  (cytosol)
   Genes: HMPREF9309_RS04470 and HMPREF9309_RS04470

13. formyltetrahydrofolate deformylase, EC 3.5.1.10
   10-Formyltetrahydrofolate + Water -> Formate + proton + 5,6,7,8-Tetrahydrofolate  (cytosol)
   Genes: HMPREF9309_RS07045

14. Methylenetetrahydrofolate Dehydrogenase (NADP), EC 1.5.1.5
   5,10-Methylenetetrahydrofolate + Nicotinamide adenine dinucleotide phosphate <-> 5,10-Methenyltetrahydrofolate + Nicotinamide adenine dinucleotide phosphate - reduced  (cytosol)
   Genes: HMPREF9309_RS04470 and HMPREF9309_RS04470

15. methylenetetrahydrofolate reductase NADPH2, EC 1.5.1.20
   5-Methyltetrahydrofolate + Nicotinamide adenine dinucleotide phosphate <-> 2 proton + 5,10-Methylenetetrahydrofolate + Nicotinamide adenine dinucleotide phosphate - reduced  (cytosol)
   Genes: HMPREF9309_RS03450

16. GTP 7, 8-8, 9-Dihydrolase, EC 3.5.4.16
   GTP + Water -> Formamidopyrimidine nucleoside triphosphate  (cytosol)
   Genes: HMPREF9309_RS02800

17. Formamidopyrimidine Nucleoside Triphosphate 7, 8-8, 9-Dihydrolase, EC 3.5.4.16
   Formamidopyrimidine nucleoside triphosphate + Water -> 2,5-Diaminopyrimidine nucleoside triphosphate + Formate + proton  (cytosol)
   Genes: HMPREF9309_RS02800

18. GTP 7, 8-8, 9-Dihydrolase, EC 3.5.4.16
   2,5-Diaminopyrimidine nucleoside triphosphate -> 2,5-Diamino-6-(5-triphosphoryl-3,4-trihydroxy-2-oxopentyl)- amino-4-oxopyrimidine  (cytosol)
   Genes: HMPREF9309_RS02800

19. 2-Amino-4-Hydroxy-6- (Erythro-1, 2, 3-Trihydroxypropyl) Dihydropteridine Triphosphate 7, 8-8, 9-Dihydrolase, EC 3.5.4.16
   7,8-dihydroneopterin 3-triphosphate(4-) + Water -> 2,5-Diamino-6-(5-triphosphoryl-3,4-trihydroxy-2-oxopentyl)- amino-4-oxopyrimidine  (cytosol)
   Genes: HMPREF9309_RS02800